Pathway: Carbon metabolism - Clostridium estertheticum
KEGG pathway ceu01200
Organism: Clostridium estertheticum (Prokaryotes > Bacteria > Clostridia > Clostridium)
Genes are placed on KEGG's reference pathway by orthology. The organism may not use every step.
Class: Pathway map

Carbon metabolism is the most basic aspect of life. This map presents an overall view of central carbon metabolism, where the number of carbons is shown for each compound denoted by a circle, excluding a cofactor (CoA, CoM, THF, or THMPT) that is replaced by an asterisk. The map contains carbon utilization pathways of glycolysis (map00010), pentose phosphate pathway (map00030), and citrate cycle (map00020), and six known carbon fixation pathways (map00710 and map00720) as well as some pathways of methane metabolism (map00680). The six carbon fixation pathways are: (1) reductive pentose phosphate cycle (Calvin cycle) in plants and cyanobacteria that perform oxygenic photosynthesis, (2) reductive citrate cycle in photosynthetic green sulfur bacteria and some chemolithoautotrophs, (3) 3-hydroxypropionate bi-cycle in photosynthetic green nonsulfur bacteria, two variants of 4-hydroxybutyrate pathways in Crenarchaeota called (4) hydroxypropionate-hydroxybutyrate cycle and (5) dicarboxylate-hydroxybutyrate cycle, and (6) reductive acetyl-CoA pathway in methanogenic bacteria.

## Glycolysis (Embden-Meyerhof pathway), glucose => pyruvate (module M00001, complete in this genome)
1. alpha-D-Glucose => alpha-D-Glucose 6-phosphate. ATP + alpha-D-Glucose <=> ADP + alpha-D-Glucose 6-phosphate (R01786, EC 2.7.1.2). Catalysed by glucokinase: A7L45_11350.
2. alpha-D-Glucose 6-phosphate <=> D-Fructose 6-phosphate (R13199, EC 5.3.1.9). Catalysed by glucose-6-phosphate isomerase: A7L45_01545.
3. D-Fructose 6-phosphate => D-Fructose 1,6-bisphosphate. ATP + D-Fructose 6-phosphate <=> ADP + D-Fructose 1,6-bisphosphate (R00756, EC 2.7.1.11). Catalysed by 6-phosphofructokinase 1: A7L45_19900; ATP-dependent phosphofructokinase / diphosphate-dependent phosphofructokinase: A7L45_06635, A7L45_15885.
4. D-Fructose 1,6-bisphosphate <=> Glycerone phosphate + D-Glyceraldehyde 3-phosphate (R01068, EC 4.1.2.13). Catalysed by fructose-bisphosphate aldolase, class I: A7L45_17645; fructose-bisphosphate aldolase, class II: A7L45_09115, A7L45_19615.
5. Glycerone phosphate <=> D-Glyceraldehyde 3-phosphate. D-Glyceraldehyde 3-phosphate <=> Glycerone phosphate (R01015, EC 5.3.1.1). Catalysed by triosephosphate isomerase (TIM): A7L45_19490.
6. D-Glyceraldehyde 3-phosphate <=> 3-Phospho-D-glyceroyl phosphate. D-Glyceraldehyde 3-phosphate + Orthophosphate + NAD+ <=> 3-Phospho-D-glyceroyl phosphate + NADH + H+ (R01061, EC 1.2.1.12). Catalysed by glyceraldehyde 3-phosphate dehydrogenase (phosphorylating): A7L45_19500.
7. 3-Phospho-D-glyceroyl phosphate <=> 3-Phospho-D-glycerate. ATP + 3-Phospho-D-glycerate <=> ADP + 3-Phospho-D-glyceroyl phosphate (R01512, EC 2.7.2.3). Catalysed by phosphoglycerate kinase: pgk (A7L45_19495).
8. 3-Phospho-D-glycerate <=> 2-Phospho-D-glycerate. 2-Phospho-D-glycerate <=> 3-Phospho-D-glycerate (R01518, EC 5.4.2.11, 5.4.2.12). Catalysed by 2,3-bisphosphoglycerate-dependent phosphoglycerate mutase: gpmA (A7L45_04500); 2,3-bisphosphoglycerate-independent phosphoglycerate mutase: A7L45_19485; 2,3-bisphosphoglycerate-independent phosphoglycerate mutase: A7L45_06905.
9. 2-Phospho-D-glycerate <=> Phosphoenolpyruvate. 2-Phospho-D-glycerate <=> Phosphoenolpyruvate + H2O (R00658, EC 4.2.1.11). Catalysed by enolase 1/2/3: A7L45_19480.
10. Phosphoenolpyruvate => Pyruvate. ATP + Pyruvate <=> ADP + Phosphoenolpyruvate (R00200, EC 2.7.1.40). Catalysed by pyruvate kinase: A7L45_02765, A7L45_16000, A7L45_19895.

## Pentose phosphate pathway, non-oxidative phase, fructose-6P => ribose-5P (module M00007, complete in this genome)
1. D-Fructose 6-phosphate + D-Glyceraldehyde 3-phosphate <=> D-Erythrose 4-phosphate + D-Xylulose 5-phosphate (R01067, EC 2.2.1.1). Catalysed by transketolase: A7L45_05285, A7L45_08820.
2. D-Erythrose 4-phosphate + D-Fructose 6-phosphate <=> Sedoheptulose 7-phosphate + D-Glyceraldehyde 3-phosphate. Sedoheptulose 7-phosphate + D-Glyceraldehyde 3-phosphate <=> D-Erythrose 4-phosphate + D-Fructose 6-phosphate (R08575, EC 2.2.1.2). Catalysed by transaldolase: A7L45_04900.
3. Sedoheptulose 7-phosphate + D-Glyceraldehyde 3-phosphate <=> D-Ribose 5-phosphate + D-Xylulose 5-phosphate (R01641, EC 2.2.1.1). Catalysed by transketolase: A7L45_05285, A7L45_08820.
4. D-Xylulose 5-phosphate <=> D-Ribulose 5-phosphate. D-Ribulose 5-phosphate <=> D-Xylulose 5-phosphate (R01529, EC 5.1.3.1). Catalysed by ribulose-phosphate 3-epimerase: A7L45_13240.
5. D-Ribulose 5-phosphate <=> D-Ribose 5-phosphate. D-Ribose 5-phosphate <=> D-Ribulose 5-phosphate (R01056, EC 5.3.1.6). Catalysed by ribose 5-phosphate isomerase B: A7L45_01140, A7L45_03285.

## Citrate cycle, first carbon oxidation, oxaloacetate => 2-oxoglutarate (module M00010, complete in this genome)
1. Oxaloacetate + Acetyl-CoA <=> Citrate. Citrate + CoA <=> Acetyl-CoA + H2O + Oxaloacetate (R00351, EC 2.3.3.3, 2.3.3.5). Catalysed by 2-methylcitrate synthase: A7L45_09415; citrate (Re)-synthase: A7L45_00865.
2. Citrate => Isocitrate. Citrate <=> cis-Aconitate + H2O (R01325, EC 4.2.1.3). Catalysed by aconitate hydratase A / 2-methylisocitrate dehydratase: A7L45_00870. Then: Isocitrate <=> cis-Aconitate + H2O (R01900, EC 4.2.1.3). Catalysed by aconitate hydratase A / 2-methylisocitrate dehydratase: A7L45_00870. Alternatively: Citrate <=> Isocitrate (R01324, EC 4.2.1.3). Catalysed by aconitate hydratase A / 2-methylisocitrate dehydratase: A7L45_00870.
3. Isocitrate <=> 2-Oxoglutarate. Isocitrate + NAD+ <=> 2-Oxoglutarate + CO2 + NADH + H+ (R00709, EC 1.1.1.41). Catalysed by isocitrate dehydrogenase (NAD+): A7L45_00875.

## Pyruvate oxidation, pyruvate => acetyl-CoA (module M00307, complete in this genome)
1. Pyruvate + Thiamin diphosphate => 2-(alpha-Hydroxyethyl)thiamine diphosphate. Reaction R00014. No gene is listed for this step.
2. 2-(alpha-Hydroxyethyl)thiamine diphosphate + Enzyme N6-(lipoyl)lysine => [Dihydrolipoyllysine-residue acetyltransferase] S-acetyldihydrolipoyllysine + Thiamin diphosphate. Reaction R03270. No gene is listed for this step.
3. [Dihydrolipoyllysine-residue acetyltransferase] S-acetyldihydrolipoyllysine => Acetyl-CoA + Enzyme N6-(dihydrolipoyl)lysine. Reaction R02569. No gene is listed for this step.
  Alternative to steps 1-3: Pyruvate => Acetyl-CoA. Pyruvate + CoA + NAD+ <=> Acetyl-CoA + CO2 + NADH + H+ (R00209, EC 1.2.1.104). Catalysed by dihydrolipoyl dehydrogenase: A7L45_15515. Alternatively: 2 Reduced ferredoxin + Acetyl-CoA + CO2 + 2 H+ <=> 2 Oxidized ferredoxin + Pyruvate + CoA (R01196, EC 1.2.7.1). Catalysed by pyruvate-ferredoxin/flavodoxin oxidoreductase: A7L45_05760, A7L45_09465, A7L45_14490, A7L45_14980. Alternatively: Pyruvate + CoA + Oxidized flavodoxin <=> Acetyl-CoA + CO2 + Reduced flavodoxin (R10866, EC 1.2.8.1). Catalysed by pyruvate-ferredoxin/flavodoxin oxidoreductase: A7L45_05760, A7L45_09465, A7L45_14490, A7L45_14980.
4. Enzyme N6-(dihydrolipoyl)lysine => Enzyme N6-(lipoyl)lysine. Enzyme N6-(dihydrolipoyl)lysine + NAD+ <=> Enzyme N6-(lipoyl)lysine + NADH + H+ (R07618, EC 1.8.1.4). Catalysed by dihydrolipoyl dehydrogenase: A7L45_15515.

## Cysteine biosynthesis, serine => cysteine (module M00021, complete in this genome)
1. L-Serine => O-Acetyl-L-serine. L-Serine + Acetyl-CoA <=> O-Acetyl-L-serine + CoA (R00586, EC 2.3.1.30). Catalysed by serine O-acetyltransferase: A7L45_01400.
2. O-Acetyl-L-serine + Hydrogen sulfide => L-Cysteine. O-Acetyl-L-serine + Hydrogen sulfide <=> L-Cysteine + Acetate (R00897, EC 2.5.1.47). Catalysed by cysteine synthase: A7L45_01395.

## Phosphate acetyltransferase-acetate kinase pathway, acetyl-CoA => acetate (module M00579, complete in this genome)
1. Acetyl-CoA <=> Acetyl phosphate. Acetyl-CoA + Orthophosphate <=> CoA + Acetyl phosphate (R00230, EC 2.3.1.8). Catalysed by phosphate acetyltransferase: A7L45_13185; putative phosphotransacetylase: A7L45_05660.
2. Acetyl phosphate <=> Acetate. ATP + Acetate <=> ADP + Acetyl phosphate (R00315, EC 2.7.2.1). Catalysed by acetate kinase: A7L45_13180.

## Pentose phosphate pathway (Pentose phosphate cycle) (module M00004, partly present)
1. beta-D-Glucose 6-phosphate => D-Glucono-1,5-lactone 6-phosphate. beta-D-Glucose 6-phosphate + NADP+ <=> D-Glucono-1,5-lactone 6-phosphate + NADPH + H+ (R02736, EC 1.1.1.363, 1.1.1.49). Catalysed by glucose-6-phosphate 1-dehydrogenase: A7L45_06320. Alternatively: beta-D-Glucose 6-phosphate + NAD+ <=> D-Glucono-1,5-lactone 6-phosphate + NADH + H+ (R10907, EC 1.1.1.363). Catalysed by glucose-6-phosphate 1-dehydrogenase: A7L45_06320.
2. D-Glucono-1,5-lactone 6-phosphate => 6-Phospho-D-gluconate. Reaction R02035. No gene is listed for this step.
3. 6-Phospho-D-gluconate => D-Ribulose 5-phosphate. 6-Phospho-D-gluconate + NADP+ <=> D-Ribulose 5-phosphate + CO2 + NADPH + H+ (R01528, EC 1.1.1.44). Catalysed by 6-phosphogluconate dehydrogenase: A7L45_06755. Alternatively: 6-Phospho-D-gluconate + NAD+ <=> D-Ribulose 5-phosphate + CO2 + NADH + H+ (R10221, EC 1.1.1.343). Catalysed by 6-phosphogluconate dehydrogenase: A7L45_06755.
4. D-Ribulose 5-phosphate <=> D-Xylulose 5-phosphate. Reaction R01529 (A7L45_13240), as in step 4 of module M00007.
5. From the product of step 3: D-Ribulose 5-phosphate <=> D-Ribose 5-phosphate. Reaction R01056 (A7L45_01140, A7L45_03285), as in step 5 of module M00007.
6. D-Ribose 5-phosphate + D-Xylulose 5-phosphate <=> Sedoheptulose 7-phosphate + D-Glyceraldehyde 3-phosphate. Reaction R01641 (A7L45_05285, A7L45_08820), as in step 3 of module M00007.
7. Sedoheptulose 7-phosphate + D-Glyceraldehyde 3-phosphate <=> D-Erythrose 4-phosphate + D-Fructose 6-phosphate. Reaction R08575 (A7L45_04900), as in step 2 of module M00007.
8. D-Erythrose 4-phosphate + D-Xylulose 5-phosphate <=> D-Fructose 6-phosphate + D-Glyceraldehyde 3-phosphate. Reaction R01067 (A7L45_05285, A7L45_08820), as in step 1 of module M00007.
9. D-Fructose 6-phosphate <=> alpha-D-Glucose 6-phosphate. Reaction R13199 (A7L45_01545), as in step 2 of module M00001.
10. alpha-D-Glucose 6-phosphate <=> beta-D-Glucose 6-phosphate (R02739, EC 5.3.1.9). Catalysed by glucose-6-phosphate isomerase: A7L45_01545.

## Semi-phosphorylative Entner-Doudoroff pathway, gluconate => glycerate-3P (module M00308, partly present)
1. D-Gluconic acid => 2-Dehydro-3-deoxy-D-gluconate. Reaction R01538. No gene is listed for this step.
2. 2-Dehydro-3-deoxy-D-gluconate => 2-Dehydro-3-deoxy-6-phospho-D-gluconate. ATP + 2-Dehydro-3-deoxy-D-gluconate <=> ADP + 2-Dehydro-3-deoxy-6-phospho-D-gluconate (R01541, EC 2.7.1.45). Catalysed by 2-dehydro-3-deoxygluconokinase: A7L45_06680, A7L45_06685, A7L45_07275.
3. 2-Dehydro-3-deoxy-6-phospho-D-gluconate <=> D-Glyceraldehyde 3-phosphate + Pyruvate (R05605, EC 4.1.2.14). Catalysed by 2-dehydro-3-deoxyphosphogluconate aldolase / (4S)-4-hydroxy-2-oxoglutarate aldolase: A7L45_06675.
4. D-Glyceraldehyde 3-phosphate <=> 3-Phospho-D-glyceroyl phosphate. Reaction R01061 (A7L45_19500), as in step 6 of module M00001.
5. 3-Phospho-D-glyceroyl phosphate <=> 3-Phospho-D-glycerate. Reaction R01512 (pgk), as in step 7 of module M00001.

## Serine biosynthesis, glycerate-3P => serine (module M00020, partly present)
1. 3-Phospho-D-glycerate => 3-Phosphonooxypyruvate. 3-Phospho-D-glycerate + NAD+ <=> 3-Phosphonooxypyruvate + NADH + H+ (R01513, EC 1.1.1.95). Catalysed by D-3-phosphoglycerate dehydrogenase / 2-oxoglutarate reductase: A7L45_00350.
2. 3-Phosphonooxypyruvate => O-Phospho-L-serine. Reaction R04173. No gene is listed for this step.
3. O-Phospho-L-serine => L-Serine. O-Phospho-L-serine + H2O <=> L-Serine + Orthophosphate (R00582, EC 3.1.3.3). Catalysed by phosphoserine phosphatase: A7L45_10550.

## Further reactions
  Acetyl-CoA => Malonyl-CoA. ATP + Acetyl-CoA + HCO3- <=> ADP + Orthophosphate + Malonyl-CoA (R00742, EC 6.4.1.2). Catalysed by acetyl-CoA carboxylase, biotin carboxylase subunit: A7L45_10985, A7L45_21625; acetyl-CoA carboxylase carboxyl transferase subunit alpha: A7L45_10975, A7L45_21615; acetyl-CoA carboxylase carboxyl transferase subunit beta: A7L45_10980, A7L45_21620; acetyl-CoA carboxylase biotin carboxyl carrier protein: A7L45_10990, A7L45_21635.
  Fumarate <=> (S)-Malate. (S)-Malate <=> Fumarate + H2O (R01082, EC 4.2.1.2). Catalysed by fumarate hydratase subunit alpha: A7L45_12235; fumarate hydratase subunit beta: A7L45_12230.
  Succinyl-CoA => Succinate semialdehyde. Succinyl-CoA + NADPH + H+ <=> Succinate semialdehyde + NADP+ + CoA (R09280, EC 1.2.1.76). Catalysed by succinate-semialdehyde dehydrogenase: A7L45_11960.
  4-Hydroxybutyryl-CoA <=> Crotonoyl-CoA. 4-Hydroxybutyryl-CoA <=> Crotonoyl-CoA + H2O (R10782, EC 4.2.1.120). Catalysed by 4-hydroxybutyryl-CoA dehydratase / vinylacetyl-CoA-Delta-isomerase: A7L45_11985.
  Crotonoyl-CoA <=> (S)-3-Hydroxybutanoyl-CoA. (S)-3-Hydroxybutanoyl-CoA <=> Crotonoyl-CoA + H2O (R03026, EC 4.2.1.150). Catalysed by short-chain-enoyl-CoA hydratase: A7L45_01600, A7L45_09170.
  Acetoacetyl-CoA <=> Acetyl-CoA. 2 Acetyl-CoA <=> CoA + Acetoacetyl-CoA (R00238, EC 2.3.1.9). Catalysed by acetyl-CoA C-acetyltransferase: A7L45_02400, A7L45_14970.
  (R)-3-Hydroxybutanoyl-CoA <=> Crotonoyl-CoA. (R)-3-Hydroxybutanoyl-CoA <=> Crotonoyl-CoA + H2O (R03027, EC 4.2.1.55). Catalysed by 3-hydroxybutyryl-CoA dehydratase: A7L45_02280, A7L45_02305.
  D-Erythrose 4-phosphate + Glycerone phosphate => Sedoheptulose 1,7-bisphosphate. Sedoheptulose 1,7-bisphosphate <=> Glycerone phosphate + D-Erythrose 4-phosphate (R01829, EC 4.1.2.13). Catalysed by fructose-bisphosphate aldolase, class I: A7L45_17645; fructose-bisphosphate aldolase, class II: A7L45_09115, A7L45_19615.
  Pyruvate => Phosphoenolpyruvate. ATP + Pyruvate + Orthophosphate <=> AMP + Phosphoenolpyruvate + Diphosphate (R00206, EC 2.7.9.1). Catalysed by pyruvate, orthophosphate dikinase: A7L45_15025.
  Pyruvate => Oxaloacetate. ATP + Pyruvate + HCO3- <=> ADP + Orthophosphate + Oxaloacetate (R00344, EC 6.4.1.1). Catalysed by pyruvate carboxylase: A7L45_10275.
  Glycine => L-Serine. 5,10-Methylenetetrahydrofolate + Glycine + H2O <=> Tetrahydrofolate + L-Serine (R00945, EC 2.1.2.1). Catalysed by glycine hydroxymethyltransferase: A7L45_11640.
  Hydroxypyruvate => D-Glycerate. D-Glycerate + NAD+ <=> Hydroxypyruvate + NADH + H+ (R01388, EC 1.1.1.29). Catalysed by glycerate dehydrogenase: A7L45_16685.
  Glycine => Ammonia. Glycine + Tetrahydrofolate + NAD+ <=> 5,10-Methylenetetrahydrofolate + Ammonia + CO2 + NADH + H+ (R01221, EC 1.4.1.27). Catalysed by dihydrolipoyl dehydrogenase: A7L45_15515.
  (S)-Malate <=> Pyruvate. (S)-Malate + NAD+ <=> Pyruvate + CO2 + NADH + H+ (R00214, EC 1.1.1.38). Catalysed by malate dehydrogenase (oxaloacetate-decarboxylating): A7L45_03590, A7L45_16160.
  Coenzyme M 7-mercaptoheptanoylthreonine-phosphate heterodisulfide => Coenzyme B + Coenzyme M. Coenzyme B + Coenzyme M + 2 Oxidized ferredoxin <=> Coenzyme M 7-mercaptoheptanoylthreonine-phosphate heterodisulfide + 2 Reduced ferredoxin + 2 H+ (R11931, EC 1.8.7.3). Catalysed by heterodisulfide reductase subunit A2: A7L45_12270; heterodisulfide reductase subunit B2: A7L45_12280; heterodisulfide reductase subunit C2: A7L45_12275.
  Coenzyme M 7-mercaptoheptanoylthreonine-phosphate heterodisulfide => Coenzyme B + Coenzyme M. Coenzyme B + Coenzyme M + 2 Coenzyme F420 + 2 Reduced ferredoxin + 2 H+ <=> Coenzyme M 7-mercaptoheptanoylthreonine-phosphate heterodisulfide + 2 Reduced coenzyme F420 + 2 Oxidized ferredoxin (R11928, EC 1.8.98.4). Catalysed by heterodisulfide reductase subunit A2: A7L45_12270; heterodisulfide reductase subunit B2: A7L45_12280; heterodisulfide reductase subunit C2: A7L45_12275.
  Coenzyme M 7-mercaptoheptanoylthreonine-phosphate heterodisulfide => Coenzyme B + Coenzyme M. Coenzyme B + Coenzyme M + 2 Reduced ferredoxin + 2 H+ <=> Coenzyme M 7-mercaptoheptanoylthreonine-phosphate heterodisulfide + 2 Oxidized ferredoxin + 2 Hydrogen (R11943, EC 1.8.98.5). Catalysed by heterodisulfide reductase subunit A2: A7L45_12270; heterodisulfide reductase subunit B2: A7L45_12280; heterodisulfide reductase subunit C2: A7L45_12275; F420-non-reducing hydrogenase iron-sulfur subunit: A7L45_12265.
  Coenzyme M 7-mercaptoheptanoylthreonine-phosphate heterodisulfide => Coenzyme B + Coenzyme M. Coenzyme B + Coenzyme M + 2 Reduced ferredoxin + 2 CO2 + 2 H+ <=> Coenzyme M 7-mercaptoheptanoylthreonine-phosphate heterodisulfide + 2 Oxidized ferredoxin + 2 Formate (R11944, EC 1.8.98.6). Catalysed by heterodisulfide reductase subunit A2: A7L45_12270; heterodisulfide reductase subunit B2: A7L45_12280; heterodisulfide reductase subunit C2: A7L45_12275; F420-non-reducing hydrogenase iron-sulfur subunit: A7L45_12265.
  CO2 <=> CO. CO + H2O + 2 Oxidized ferredoxin <=> CO2 + 2 Reduced ferredoxin + 2 H+ (R07157, EC 1.2.7.4). Catalysed by anaerobic carbon-monoxide dehydrogenase iron sulfur subunit: A7L45_20545; anaerobic carbon-monoxide dehydrogenase catalytic subunit: A7L45_14975.
  Formate + Tetrahydrofolate => 10-Formyltetrahydrofolate. Tetrahydrofolate + Formate + ATP <=> ADP + Orthophosphate + 10-Formyltetrahydrofolate (R00943, EC 6.3.4.3). Catalysed by formate--tetrahydrofolate ligase: A7L45_21175.
  10-Formyltetrahydrofolate => 5,10-Methenyltetrahydrofolate. 5,10-Methenyltetrahydrofolate + H2O <=> 10-Formyltetrahydrofolate + H+ (R01655, EC 3.5.4.9). Catalysed by methylenetetrahydrofolate dehydrogenase (NADP+) / methenyltetrahydrofolate cyclohydrolase: A7L45_13480; methenyltetrahydrofolate cyclohydrolase: A7L45_08080, A7L45_12020.
  5,10-Methenyltetrahydrofolate => 5,10-Methylenetetrahydrofolate. 5,10-Methylenetetrahydrofolate + NADP+ <=> 5,10-Methenyltetrahydrofolate + NADPH (R01220, EC 1.5.1.5). Catalysed by methylenetetrahydrofolate dehydrogenase (NADP+) / methenyltetrahydrofolate cyclohydrolase: A7L45_13480.
  Propanoyl-CoA => Propenoyl-CoA. Electron-transferring flavoprotein + Propanoyl-CoA <=> Reduced electron-transferring flavoprotein + Propenoyl-CoA (R04432, EC 1.3.8.1). Catalysed by butyryl-CoA dehydrogenase: A7L45_01605, A7L45_02330, A7L45_09165.
  Oxaloacetate => Phosphoenolpyruvate. ATP + Oxaloacetate <=> ADP + Phosphoenolpyruvate + CO2 (R00341, EC 4.1.1.49). Catalysed by phosphoenolpyruvate carboxykinase (ATP): A7L45_03630.
  Dihydrolipoylprotein => Lipoylprotein. Dihydrolipoylprotein + NAD+ <=> Lipoylprotein + NADH + H+ (R03815, EC 1.8.1.4). Catalysed by dihydrolipoyl dehydrogenase: A7L45_15515.
  D-Ribose 5-phosphate <=> 5-Phospho-alpha-D-ribose 1-diphosphate. ATP + D-Ribose 5-phosphate <=> AMP + 5-Phospho-alpha-D-ribose 1-diphosphate (R01049, EC 2.7.6.1). Catalysed by ribose-phosphate pyrophosphokinase: A7L45_21325.
  L-Glutamate => L-threo-3-Methylaspartate. L-threo-3-Methylaspartate <=> L-Glutamate (R00262, EC 5.4.99.1). Catalysed by methylaspartate mutase sigma subunit: A7L45_08005; methylaspartate mutase epsilon subunit: A7L45_08015.
  L-threo-3-Methylaspartate => Mesaconate. L-threo-3-Methylaspartate <=> Mesaconate + Ammonia (R03696, EC 4.3.1.2). Catalysed by methylaspartate ammonia-lyase: A7L45_08020.
  Succinyl-CoA <=> Succinate. Succinyl-CoA + Acetate <=> Acetyl-CoA + Succinate (R10343, EC 2.8.3.18). Catalysed by succinyl-CoA:acetate CoA-transferase: A7L45_11965.
  (Z)-But-2-ene-1,2,3-tricarboxylate <=> (2S,3R)-3-Hydroxybutane-1,2,3-tricarboxylate. (2S,3R)-3-Hydroxybutane-1,2,3-tricarboxylate <=> (Z)-But-2-ene-1,2,3-tricarboxylate + H2O (R04425, EC 4.2.1.99). Catalysed by aconitate hydratase A / 2-methylisocitrate dehydratase: A7L45_00870.
  Succinate semialdehyde <=> 4-Hydroxybutanoic acid. 4-Hydroxybutanoic acid + NAD+ <=> Succinate semialdehyde + NADH + H+ (R01644, EC 1.1.1.61). Catalysed by 4-hydroxybutyrate dehydrogenase: A7L45_11955.
  4-Hydroxybutanoic acid <=> 4-Hydroxybutyryl-CoA. 4-Hydroxybutanoic acid + Acetyl-CoA <=> 4-Hydroxybutyryl-CoA + Acetate (R05336, EC 2.8.3.-). Catalysed by 4-hydroxybutyrate CoA-transferase: A7L45_11930, A7L45_11975.
  Butanoyl-CoA => Crotonoyl-CoA. Butanoyl-CoA + FAD <=> FADH2 + Crotonoyl-CoA (R01175, EC 1.3.8.1). Catalysed by butyryl-CoA dehydrogenase: A7L45_01605, A7L45_02330, A7L45_09165.
  (S)-3-Hydroxybutanoyl-CoA <=> Acetoacetyl-CoA. (S)-3-Hydroxybutanoyl-CoA + NADP+ <=> Acetoacetyl-CoA + NADPH + H+ (R01976, EC 1.1.1.157). Catalysed by 3-hydroxybutyryl-CoA dehydrogenase: A7L45_01620.
  2-Oxoglutarate => Succinyl-CoA. 2-Oxoglutarate + CoA + NAD+ <=> Succinyl-CoA + CO2 + NADH + H+ (R08549, EC 1.2.1.105). Catalysed by dihydrolipoyl dehydrogenase: A7L45_15515.
  alpha-D-Glucose 6-phosphate <=> beta-D-Fructose 6-phosphate (R02740, EC 5.3.1.9). Catalysed by glucose-6-phosphate isomerase: A7L45_01545.
  L-Serine => Ammonia + Pyruvate. L-Serine <=> Pyruvate + Ammonia (R00220, EC 4.3.1.17, 4.3.1.19). Catalysed by L-serine dehydratase: A7L45_03670, A7L45_03675, A7L45_19590, A7L45_19595; threonine dehydratase: A7L45_17005.
  Ammonia => Carbamoyl phosphate. ATP + Ammonia + HCO3- <=> ADP + Carbamoyl phosphate + H2O (R00150, EC 2.7.2.2). Catalysed by carbamate kinase: A7L45_16520.

## Modules complete in this genome
  Cysteine biosynthesis, serine => cysteine (M00021)
  Citrate cycle, first carbon oxidation, oxaloacetate => 2-oxoglutarate (M00010)
  Glycolysis, core module involving three-carbon compounds (M00002)
  PRPP biosynthesis, ribose-5P => PRPP (M00005)
  Glycolysis (Embden-Meyerhof pathway), glucose => pyruvate (M00001)
  Pentose phosphate pathway, non-oxidative phase, fructose-6P => ribose-5P (M00007)
  Phosphate acetyltransferase-acetate kinase pathway, acetyl-CoA => acetate (M00579)
  Pyruvate oxidation, pyruvate => acetyl-CoA (M00307)
